One subsystem of Model Exported from COBRA Toolbox (emilpaulitz/PCM), a genome-scale metabolic model of an organism or community that the file does not name: 8 reactions and 2 genes.

1. 2-oxoglutarate:NAD+ 2-oxidoreductase (CoA-succinylating);, EC 1.2.1.105
   alpha-Ketoglutarate, 2-Oxoglutarate + CoA + NAD+ + 0.447201 prot_standard → NADH + Succinyl-CoA + CO2, carbon dioxide  (chloroplast)
   Rhea 27786, 27787; KEGG R08549; MetaNetX MNXR190634
   Note: Evidence and GPR from Uniprot or BRENDA

2. (S)-malate:NAD+ oxidoreductase, EC 1.1.1.37
   Malate + NAD+ + 0.00206286 prot_G00826 → NADH + Oxaloacetate + H+, proton  (chloroplast)
   Genes: ATN13_3G43270
   Rhea 21432, 21433; KEGG R00342; MetaNetX MNXR101439

3. (S)-malate:NAD+ oxidoreductase (reversible), EC 1.1.1.37
   NADH + Oxaloacetate + H+, proton + 0.0021426 prot_G00826 → Malate + NAD+  (chloroplast)
   Genes: ATN13_3G43270
   Rhea 21432, 21433; KEGG R00342; MetaNetX MNXR101439

4. (S)-malate hydro-lyase (fumarate-forming), EC 4.2.1.2
   Malate + 0.447201 prot_standard → H2O, water + Fumarate  (chloroplast)
   Rhea 12460, 12461; KEGG R01082; MetaNetX MNXR99705
   Note: Imported from aragem model, gpr from Uniprot

5. acetyl-CoA:oxaloacetate C-acetyltransferase (thioester-hydrolysing), EC 2.3.3.1, 2.3.3.3, 2.3.3.5, 2.3.3.16
   H2O, water + [FA0705] CoA 2:0 [Acetyl coenzyme A] + Oxaloacetate + 0.447201 prot_standard → H+, proton + Citrate + CoA  (chloroplast)
   Rhea 16845, 16846; KEGG R00351; MetaNetX MNXR190844

6. citrate hydro-lyase (cis-aconitate-forming), EC 4.2.1.3
   Citrate + 4.73255 prot_G00634 → H2O, water + cis-Aconitate  (chloroplast)
   Genes: ATN13_2G13780
   Rhea 10228, 10229; KEGG R01325; MetaNetX MNXR154367

7. (S)-malate hydro-lyase (fumarate-forming) (reversible), EC 4.2.1.2
   H2O, water + Fumarate + 0.447201 prot_standard → Malate  (chloroplast)
   Rhea 12460, 12461; KEGG R01082; MetaNetX MNXR99705
   Note: Imported from aragem model, gpr from Uniprot

8. citrate hydro-lyase (cis-aconitate-forming) (reversible), EC 4.2.1.3
   H2O, water + cis-Aconitate + 4.82356 prot_G00634 → Citrate  (chloroplast)
   Genes: ATN13_2G13780
   Rhea 10228, 10229; KEGG R01325; MetaNetX MNXR154367

Subsystem: MetaCyc:TCA cycle II (plants and fungi)